Path2Models BMID000000142055: Biosynthesis of unsaturated fatty acids
Organism: Pseudomonas denitrificans ATCC 13867
10 reactions and 18 genes.
The model assigns no subsystems; reactions are grouped by the KEGG pathway of their KEGG reaction, so a group may be only a fragment of its pathway. Arrows are two-way because the pipeline did not curate directions.

1. R07765, EC 1.3.1.93
   H(+) + NADH(2-) + (2E)-Octadecenoyl-[acp] <=> Octadecanoyl-[acyl-carrier protein] + NAD(+)  (intracellular)
   Genes: H681_10805

2. R07764, EC 4.2.1.134
   H2O + (2E)-Octadecenoyl-[acp] <=> 3-Hydroxyoctadecanoyl-[acp]  (intracellular)
   Genes: H681_07615

3. R07763, EC 1.1.1.100
   H(+) + 3-Oxostearoyl-[acp] + NADPH <=> 3-Hydroxyoctadecanoyl-[acp] + NADP(+)  (intracellular)
   Genes: H681_03975 or H681_05735 or H681_10115 or H681_12330 or H681_16045 or H681_21415 or H681_24845

4. R07759, EC 1.1.1.-, 1.1.1.211, 1.1.1.330
   H(+) + 3-oxooctadecanoyl-CoA(4-) + NADPH <=> 3-hydroxyoctadecanoyl-CoA(4-) + NADP(+)  (intracellular)
   Genes: H681_03975 or H681_05735 or H681_10115 or H681_12330 or H681_16045 or H681_21415 or H681_24845

5. R07762, EC 2.3.1.179, 2.3.1.199, 2.3.1.41
   CO(2) + 3-Oxostearoyl-[acp] + holo-[acyl-carrier protein] <=> carboxyacetyl-[acyl-carrier protein] + palmitoyl-[acyl-carrier protein]  (intracellular)
   Genes: H681_16035 or H681_09905

6. R07951, EC 4.2.1.-
   H2O + (2E,6Z,9Z,12Z,15Z,18Z)-Tetracosahexa-2,6,9,12,15,18-enoyl-CoA <=> (6Z,9Z,12Z,15Z,18Z)-3-Hydroxytetracosapenta-6,9,12,15,18-enoyl-CoA  (intracellular)
   Genes: H681_10445 or H681_16260

7. Palmitoyl-CoA hydrolase, EC 3.1.2.2, 3.1.2.22
   H2O + palmitoyl-CoA <=> H(+) + palmitate + CoA  (intracellular)
   Genes: H681_24385 or H681_03675 or H681_15735 or H681_18210 or H681_18220

8. Stearoyl-CoA hydrolase, EC 3.1.2.2, 3.1.2.20
   H2O + stearoyl-CoA(4-) <=> H(+) + CoA + stearate  (intracellular)
   Genes: H681_03675 or H681_15735

9. Oleoyl-CoA hydrolase, EC 3.1.2.-, 3.1.2.2, 3.1.2.20
   H2O + oleoyl-CoA(4-) <=> H(+) + CoA + oleate  (intracellular)
   Genes: H681_03675 or H681_15735

10. R07935, EC 4.2.1.-, 4.2.1.74
   H2O + (2E,6Z,9Z,12Z,15Z,18Z,21Z)-Tetracosahepta-2,6,9,12,15,18,21-enoyl- CoA <=> (6Z,9Z,12Z,15Z,18Z,21Z)-3-Hydroxytetracosahexa-6,9,12,15,18,21- enoyl-CoA  (intracellular)
   Genes: H681_10445 or H681_16260

Genes: H681_10805, H681_07615, H681_16035, H681_09905, H681_03975, H681_05735, H681_10115, H681_12330, H681_16045, H681_21415, H681_24845, H681_10445, H681_16260, H681_24385, H681_03675, H681_15735, H681_18210, H681_18220